Histidine metabolism in Staphylococcus aureus M1
Subsystem of AGORA2 Staphylococcus aureus M1, a genome-scale metabolic model of Staphylococcus aureus M1, version 2.01. It holds 17 reactions and 16 genes.

- ATP + 5-Phospho-alpha-D-ribose 1-diphosphate -> Diphosphate + 1-(5-Phosphoribosyl)-ATP in the cytosol. ATP phosphoribosyltransferase (EC 2.4.2.17), encoded by 1305598.3.2657_2.peg. MetaNetX MNXR68424.
- H2O + 1-(5-Phosphoribosyl)-ATP -> H+ + Diphosphate + 1-(5-Phosphoribosyl)-AMP in the cytosol. phosphoribosyl-ATP pyrophosphatase (EC 3.6.1.31), encoded by 1305598.3.2649_5_4.peg. MetaNetX MNXR4426.
- H2O + 1-(5-Phosphoribosyl)-AMP -> 1-(5-Phosphoribosyl)-5-[(5-phosphoribosylamino)methylideneamino]imidazole-4-carboxamide in the cytosol. phosphoribosyl-AMP cyclohydrolase (EC 3.5.4.19), encoded by 1305598.3.2649_5_4.peg. MetaNetX MNXR4424.
- 1-(5-Phosphoribosyl)-5-[(5-phosphoribosylamino)methylideneamino]imidazole-4-carboxamide <-> 5-[(5-phospho-1-deoxyribulos-1-ylamino)methylideneamino]-1-(5-phosphoribosyl)imidazole-4-carboxamide in the cytosol. 1-(5-phosphoribosyl)-5-[(5-phosphoribosylamino)methylideneamino)imidazole-4-carboxamide isomerase (EC 5.3.1.16), encoded by 1305598.3.2651_6.peg. MetaNetX MNXR4439.
- L-glutamine + 5-[(5-phospho-1-deoxyribulos-1-ylamino)methylideneamino]-1-(5-phosphoribosyl)imidazole-4-carboxamide -> 5-Amino-1-(5-Phospho-D-ribosyl)imidazole-4-carboxamide + D-erythro-1-(Imidazol-4-yl)glycerol 3-phosphate + L-glutamate + H+ in the cytosol. Imidazole-glycerol-3-phosphate synthase (EC 2.4.2.-), encoded by 1305598.3.2652_7.peg. MetaNetX MNXR31741.
- D-erythro-1-(Imidazol-4-yl)glycerol 3-phosphate -> H2O + 3-(Imidazol-4-yl)-2-oxopropyl phosphate in the cytosol. imidazoleglycerol-phosphate dehydratase (EC 4.2.1.19), encoded by 1305598.3.2653_8.peg. MetaNetX MNXR3090.
- 2-Oxoglutarate + L-Histidinol phosphate <-> L-glutamate + 3-(Imidazol-4-yl)-2-oxopropyl phosphate in the cytosol. Histidinol-phosphate aminotransferase (EC 2.6.1.9), encoded by BN843_RS14490 and BN843_RS03790. MetaNetX MNXR31722.
- H2O + L-Histidinol phosphate -> L-Histidinol + phosphate in the cytosol. histidinol-phosphatase (EC 3.1.3.15), no gene assigned. MetaNetX MNXR2969.
- H2O + L-Histidinol + 2 NAD+ -> 3 H+ + L-histidine + 2 NADH in the cytosol. histidinol dehydrogenase (EC 1.1.1.23), encoded by 1305598.3.2655_15.peg. MetaNetX MNXR2968.
- L-histidine -> Ammonium + Urocanate in the cytosol. Histidase (EC 4.3.1.3), encoded by BN843_RS00035. MetaNetX MNXR83116.
- H2O + Urocanate -> 4-Imidazolone-5-propanoate in the cytosol. Urocanase (EC 4.2.1.49), encoded by BN843_RS12575. KEGG R02914; MetaNetX MNXR105150.
- 4-Imidazolone-5-propanoate + H2O -> N-Formimidoyl-L-glutamate + H+ in the cytosol. Imidazolonepropionase (EC 3.5.2.7), encoded by BN843_RS12570. Rhea 23663; KEGG R02288; MetaNetX MNXR100896.
- N-Formimidoyl-L-glutamate + H2O + H+ -> Formamide + L-glutamate in the cytosol. formimidoylglutamase (EC 3.5.3.8), encoded by BN843_RS12590. MetaNetX MNXR33152.
- L-Histidinol + NAD+ <-> H+ + L-Histidinal + NADH in the cytosol. L-histidinol:NAD+ oxidoreductase, encoded by BN843_RS14495. MetaNetX MNXR58251.
- H2O + L-Histidinal + NAD+ -> 2 H+ + L-histidine + NADH in the cytosol. L-histidinal:NAD+ oxidoreductase, encoded by BN843_RS14495. MetaNetX MNXR59227.
- H2O + imidazole-4-acetaldehyde + NAD+ -> 2 H+ + imidazol-4-ylacetate + NADH in the cytosol. Imidazole Acetaldeyde Dehydrogenase (EC 1.2.1.3), encoded by BN843_RS11440 or BN843_RS10370. Rhea 31062; KEGG R04065; MetaNetX MNXR95745.
- H2O + Indole-3-acetamide -> indole-3-acetate + Ammonium in the cytosol. iad[c] amidohydrolase (EC 3.5.1.4), encoded by BN843_RS10935. MetaNetX MNXR81679.

Genes: 1305598.3.2657_2.peg, BN843_RS12590, BN843_RS00035, 1305598.3.2655_15.peg, BN843_RS14495, BN843_RS14490, BN843_RS03790, 1305598.3.2652_7.peg, 1305598.3.2653_8.peg, BN843_RS11440, BN843_RS10370, BN843_RS10935, BN843_RS12570, 1305598.3.2649_5_4.peg, 1305598.3.2651_6.peg, BN843_RS12575